KBase model GCF_000191145.1: Glycerolipid metabolism
Organism: Acinetobacter pittii PHEA-2
3 reactions and 11 genes.
The model file names no subsystems; reactions are grouped by the subsystem or pathway that their identifiers have in BiGG, VMH, KEGG or MetaCyc, so a group may be only a fragment of its pathway.

1. ATP:glycerol 3-phosphotransferase (rxn00615_c0), EC 2.7.1.30
   ATP + Glycerol <=> ADP + H+ + Glycerol-3-phosphate  (cytosol)
   Genes: glpK [BDGL_002113]

2. Glycerol:NAD+ oxidoreductase (rxn00763_c0), EC 1.1.1.-, 1.1.1.1, 1.1.1.21
   NAD + Glycerol <=> NADH + H+ + D-Glyceraldehyde  (cytosol)
   Genes: yjgB [BDGL_002906] and gbsB [BDGL_001524] and dhaT [BDGL_002166] and dhaT [BDGL_001584]

3. D-Glyceraldehyde:NAD+ oxidoreductase (rxn01286_c0), EC 1.2.1.3
   H2O + NAD + D-Glyceraldehyde => NADH + 2 H+ + Glycerate  (cytosol)
   Genes: BDGL_000706 and calB [BDGL_000375] and betB [BDGL_000234] and BDGL_001314 and BDGL_001921 and aldA [BDGL_001587] and BDGL_000415

Genes: glpK, yjgB, gbsB, dhaT, BDGL_000706, calB, betB, BDGL_001314, BDGL_001921, aldA, BDGL_000415